Pathway: Lipoic acid metabolism - Streptomyces sp. 769
KEGG pathway stre00785
Organism: Streptomyces sp. 769 (Prokaryotes > Bacteria > Actinomycetota > Streptomyces)
Genes are placed on KEGG's reference pathway by orthology. The organism may not use every step.
Class: Metabolism > Metabolism of cofactors and vitamins

Pyruvate oxidation, pyruvate => acetyl-CoA (module M00307, complete in this genome)
Step 1: Pyruvate + Thiamin diphosphate => 2-(alpha-Hydroxyethyl)thiamine diphosphate. Pyruvate + Thiamin diphosphate <=> 2-(alpha-Hydroxyethyl)thiamine diphosphate + CO2 (R00014, EC 1.2.4.1). Catalysed by pyruvate dehydrogenase E1 component: GZL_06116, GZL_06337.
Step 2: 2-(alpha-Hydroxyethyl)thiamine diphosphate + Enzyme N6-(lipoyl)lysine <=> [Dihydrolipoyllysine-residue acetyltransferase] S-acetyldihydrolipoyllysine + Thiamin diphosphate (R03270, EC 1.2.4.1). Catalysed by pyruvate dehydrogenase E1 component: GZL_06116, GZL_06337.
Step 3: [Dihydrolipoyllysine-residue acetyltransferase] S-acetyldihydrolipoyllysine => Acetyl-CoA + Enzyme N6-(dihydrolipoyl)lysine. Acetyl-CoA + Enzyme N6-(dihydrolipoyl)lysine <=> CoA + [Dihydrolipoyllysine-residue acetyltransferase] S-acetyldihydrolipoyllysine (R02569, EC 2.3.1.12). Catalysed by pyruvate dehydrogenase E2 component (dihydrolipoyllysine-residue acetyltransferase): GZL_06339.
Alternative to steps 1-3: Pyruvate => Acetyl-CoA. Pyruvate + CoA + NAD+ <=> Acetyl-CoA + CO2 + NADH + H+ (R00209, EC 1.2.1.104). Catalysed by pyruvate dehydrogenase E1 component: GZL_06116, GZL_06337; dihydrolipoyl dehydrogenase: GZL_08404, GZL_02733, GZL_06340; pyruvate dehydrogenase E2 component (dihydrolipoyllysine-residue acetyltransferase): GZL_06339.
Step 4: Enzyme N6-(dihydrolipoyl)lysine <=> Enzyme N6-(lipoyl)lysine. Enzyme N6-(dihydrolipoyl)lysine + NAD+ <=> Enzyme N6-(lipoyl)lysine + NADH + H+ (R07618, EC 1.8.1.4). Catalysed by dihydrolipoyl dehydrogenase: GZL_08404, GZL_02733, GZL_06340.

Lipoic acid biosynthesis, plants and bacteria, octanoyl-ACP => dihydrolipoyl-E2/H (module M00881, complete in this genome)
Step 1: Octanoyl-[acp] => [Lipoyl-carrier protein E2]-N6-octanoyl-L-lysine. Octanoyl-[acp] + Lipoyl-carrier protein E2 <=> [Lipoyl-carrier protein E2]-N6-octanoyl-L-lysine + Acyl-carrier protein (R12427, EC 2.3.1.181). Catalysed by lipoyl(octanoyl) transferase: GZL_06329.
Step 2: [Lipoyl-carrier protein E2]-N6-octanoyl-L-lysine => Enzyme N6-(dihydrolipoyl)lysine. [Lipoyl-carrier protein E2]-N6-octanoyl-L-lysine + [Fe-S] cluster scaffold protein carrying a [4Fe-4S]2+ cluster + 2 S-Adenosyl-L-methionine + 2 Reduced [2Fe-2S] ferredoxin + 8 H+ <=> Enzyme N6-(dihydrolipoyl)lysine + [Fe-S] cluster scaffold protein + 2 Hydrogen sulfide + 4 Fe2+ + 2 L-Methionine + 2 5'-Deoxyadenosine + 2 Oxidized [2Fe-2S] ferredoxin (R12423, EC 2.8.1.8). Catalysed by lipoyl synthase: GZL_06328.
Step 3: From the substrate of step 1: Octanoyl-[acp] => [Glycine cleavage system H]-N6-octanoyl-L-lysine. Octanoyl-[acp] + Glycine cleavage system H <=> [Glycine cleavage system H]-N6-octanoyl-L-lysine + Acyl-carrier protein (R12428, EC 2.3.1.181). Catalysed by lipoyl(octanoyl) transferase: GZL_06329.
Step 4: [Glycine cleavage system H]-N6-octanoyl-L-lysine => Dihydrolipoylprotein. [Glycine cleavage system H]-N6-octanoyl-L-lysine + [Fe-S] cluster scaffold protein carrying a [4Fe-4S]2+ cluster + 2 S-Adenosyl-L-methionine + 2 Reduced [2Fe-2S] ferredoxin + 8 H+ <=> Dihydrolipoylprotein + [Fe-S] cluster scaffold protein + 2 Hydrogen sulfide + 4 Fe2+ + 2 L-Methionine + 2 5'-Deoxyadenosine + 2 Oxidized [2Fe-2S] ferredoxin (R12424, EC 2.8.1.8). Catalysed by lipoyl synthase: GZL_06328.

Glycine cleavage system (module M00621, complete in this genome)
Step 1: Glycine + Lipoylprotein <=> [Protein]-S8-aminomethyldihydrolipoyllysine + CO2 (R03425, EC 1.4.4.2). Catalysed by glycine cleavage system P protein (glycine dehydrogenase): GZL_07484.
Step 2: [Protein]-S8-aminomethyldihydrolipoyllysine + Tetrahydrofolate <=> Dihydrolipoylprotein + 5,10-Methylenetetrahydrofolate + Ammonia (R04125, EC 2.1.2.10). Catalysed by glycine cleavage system T protein (aminomethyltransferase): GZL_03278.
Step 3: Dihydrolipoylprotein <=> Lipoylprotein. Dihydrolipoylprotein + NAD+ <=> Lipoylprotein + NADH + H+ (R03815, EC 1.8.1.4). Catalysed by dihydrolipoyl dehydrogenase: GZL_08404, GZL_02733, GZL_06340.
Step 4: From the substrate of step 2: Glycine + Tetrahydrofolate => Ammonia + 5,10-Methylenetetrahydrofolate. Glycine + Tetrahydrofolate + NAD+ <=> 5,10-Methylenetetrahydrofolate + Ammonia + CO2 + NADH + H+ (R01221, EC 1.4.1.27). Catalysed by glycine cleavage system P protein (glycine dehydrogenase): GZL_07484; dihydrolipoyl dehydrogenase: GZL_08404, GZL_02733, GZL_06340; glycine cleavage system T protein (aminomethyltransferase): GZL_03278; glycine cleavage system H protein: GZL_03279.

Further reactions
Links Enzyme N6-(dihydrolipoyl)lysine + 2-Methylpropanoyl-CoA and [Dihydrolipoyllysine-residue (2-methylpropanoyl)transferase] S-(2-methylpropanoyl)dihydrolipoyllysine. 2-Methylpropanoyl-CoA + Enzyme N6-(dihydrolipoyl)lysine <=> CoA + [Dihydrolipoyllysine-residue (2-methylpropanoyl)transferase] S-(2-methylpropanoyl)dihydrolipoyllysine (R02662, EC 2.3.1.168). Catalysed by 2-oxoisovalerate dehydrogenase E2 component (dihydrolipoyl transacylase): GZL_04750, GZL_04734.
Links Enzyme N6-(dihydrolipoyl)lysine + (S)-2-Methylbutanoyl-CoA and [Dihydrolipoyllysine-residue (2-methylpropanoyl)transferase] S-(2-methylbutanoyl)dihydrolipoyllysine. (S)-2-Methylbutanoyl-CoA + Enzyme N6-(dihydrolipoyl)lysine <=> CoA + [Dihydrolipoyllysine-residue (2-methylpropanoyl)transferase] S-(2-methylbutanoyl)dihydrolipoyllysine (R03174, EC 2.3.1.168). Catalysed by 2-oxoisovalerate dehydrogenase E2 component (dihydrolipoyl transacylase): GZL_04750, GZL_04734.
Links Enzyme N6-(dihydrolipoyl)lysine + 3-Methylbutanoyl-CoA and [Dihydrolipoyllysine-residue (2-methylpropanoyl)transferase] S-(3-methylbutanoyl)dihydrolipoyllysine. 3-Methylbutanoyl-CoA + Enzyme N6-(dihydrolipoyl)lysine <=> CoA + [Dihydrolipoyllysine-residue (2-methylpropanoyl)transferase] S-(3-methylbutanoyl)dihydrolipoyllysine (R04097, EC 2.3.1.168). Catalysed by 2-oxoisovalerate dehydrogenase E2 component (dihydrolipoyl transacylase): GZL_04750, GZL_04734.
2-Oxoglutarate + Thiamin diphosphate => 3-Carboxy-1-hydroxypropyl-ThPP. 2-Oxoglutarate + Thiamin diphosphate <=> 3-Carboxy-1-hydroxypropyl-ThPP + CO2 (R00621, EC 1.2.4.2). Catalysed by multifunctional 2-oxoglutarate metabolism enzyme: GZL_03424.
3-Carboxy-1-hydroxypropyl-ThPP + Enzyme N6-(lipoyl)lysine <=> [Dihydrolipoyllysine-residue succinyltransferase] S-succinyldihydrolipoyllysine + Thiamin diphosphate (R03316, EC 1.2.4.2). Catalysed by multifunctional 2-oxoglutarate metabolism enzyme: GZL_03424.
Links Thiamin diphosphate + 3-Methyl-2-oxobutanoic acid and 2-Methyl-1-hydroxypropyl-ThPP. 3-Methyl-2-oxobutanoic acid + Thiamin diphosphate <=> 2-Methyl-1-hydroxypropyl-ThPP + CO2 (R07599, EC 1.2.4.4). Catalysed by 2-oxoisovalerate dehydrogenase E1 component subunit alpha: GZL_04732, GZL_04748; 2-oxoisovalerate dehydrogenase E1 component subunit beta: GZL_04749, GZL_04733.
Links 2-Methyl-1-hydroxypropyl-ThPP + Enzyme N6-(lipoyl)lysine and Thiamin diphosphate + [Dihydrolipoyllysine-residue (2-methylpropanoyl)transferase] S-(2-methylpropanoyl)dihydrolipoyllysine. 2-Methyl-1-hydroxypropyl-ThPP + Enzyme N6-(lipoyl)lysine <=> [Dihydrolipoyllysine-residue (2-methylpropanoyl)transferase] S-(2-methylpropanoyl)dihydrolipoyllysine + Thiamin diphosphate (R07600, EC 1.2.4.4). Catalysed by 2-oxoisovalerate dehydrogenase E1 component subunit alpha: GZL_04732, GZL_04748; 2-oxoisovalerate dehydrogenase E1 component subunit beta: GZL_04749, GZL_04733.
Links Thiamin diphosphate + 4-Methyl-2-oxopentanoate and 3-Methyl-1-hydroxybutyl-ThPP. 4-Methyl-2-oxopentanoate + Thiamin diphosphate <=> 3-Methyl-1-hydroxybutyl-ThPP + CO2 (R07601, EC 1.2.4.4). Catalysed by 2-oxoisovalerate dehydrogenase E1 component subunit alpha: GZL_04732, GZL_04748; 2-oxoisovalerate dehydrogenase E1 component subunit beta: GZL_04749, GZL_04733.
Links 3-Methyl-1-hydroxybutyl-ThPP + Enzyme N6-(lipoyl)lysine and Thiamin diphosphate + [Dihydrolipoyllysine-residue (2-methylpropanoyl)transferase] S-(3-methylbutanoyl)dihydrolipoyllysine. 3-Methyl-1-hydroxybutyl-ThPP + Enzyme N6-(lipoyl)lysine <=> [Dihydrolipoyllysine-residue (2-methylpropanoyl)transferase] S-(3-methylbutanoyl)dihydrolipoyllysine + Thiamin diphosphate (R07602, EC 1.2.4.4). Catalysed by 2-oxoisovalerate dehydrogenase E1 component subunit alpha: GZL_04732, GZL_04748; 2-oxoisovalerate dehydrogenase E1 component subunit beta: GZL_04749, GZL_04733.
Links Thiamin diphosphate + (S)-3-Methyl-2-oxopentanoic acid and 2-Methyl-1-hydroxybutyl-ThPP. (S)-3-Methyl-2-oxopentanoic acid + Thiamin diphosphate <=> 2-Methyl-1-hydroxybutyl-ThPP + CO2 (R07603, EC 1.2.4.4). Catalysed by 2-oxoisovalerate dehydrogenase E1 component subunit alpha: GZL_04732, GZL_04748; 2-oxoisovalerate dehydrogenase E1 component subunit beta: GZL_04749, GZL_04733.
Links 2-Methyl-1-hydroxybutyl-ThPP + Enzyme N6-(lipoyl)lysine and Thiamin diphosphate + [Dihydrolipoyllysine-residue (2-methylpropanoyl)transferase] S-(2-methylbutanoyl)dihydrolipoyllysine. 2-Methyl-1-hydroxybutyl-ThPP + Enzyme N6-(lipoyl)lysine <=> [Dihydrolipoyllysine-residue (2-methylpropanoyl)transferase] S-(2-methylbutanoyl)dihydrolipoyllysine + Thiamin diphosphate (R07604, EC 1.2.4.4). Catalysed by 2-oxoisovalerate dehydrogenase E1 component subunit alpha: GZL_04732, GZL_04748; 2-oxoisovalerate dehydrogenase E1 component subunit beta: GZL_04749, GZL_04733.
[Dihydrolipoyllysine-residue succinyltransferase] S-succinyldihydrolipoyllysine => Succinyl-CoA + Enzyme N6-(dihydrolipoyl)lysine. Succinyl-CoA + Enzyme N6-(dihydrolipoyl)lysine <=> CoA + [Dihydrolipoyllysine-residue succinyltransferase] S-succinyldihydrolipoyllysine (R02570, EC 2.3.1.61). Catalysed by multifunctional 2-oxoglutarate metabolism enzyme: GZL_03424.
(R)-Lipoate => Lipoyl-AMP. ATP + (R)-Lipoate <=> Diphosphate + Lipoyl-AMP (R07770, EC 6.3.1.20). Catalysed by lipoate---protein ligase: GZL_02546.
Octanoic acid => [Lipoyl-carrier protein E2]-N6-octanoyl-L-lysine. ATP + Octanoic acid + Lipoyl-carrier protein E2 <=> [Lipoyl-carrier protein E2]-N6-octanoyl-L-lysine + AMP + Diphosphate (R12429, EC 6.3.1.20). Catalysed by lipoate---protein ligase: GZL_02546.
(R)-Lipoate => Lipoylprotein. ATP + (R)-Lipoate + Glycine cleavage system H <=> Lipoylprotein + AMP + Diphosphate (R12433, EC 6.3.1.20). Catalysed by lipoate---protein ligase: GZL_02546.
Dihydrolipoate => Dihydrolipoyl-AMP. ATP + Dihydrolipoate <=> Dihydrolipoyl-AMP + Diphosphate (R12434). Catalysed by lipoate---protein ligase: GZL_02546.
(R)-Lipoate => Enzyme N6-(lipoyl)lysine. ATP + (R)-Lipoate + Lipoyl-carrier protein E2 <=> Enzyme N6-(lipoyl)lysine + AMP + Diphosphate (R12449, EC 6.3.1.20). Catalysed by lipoate---protein ligase: GZL_02546.

Modules complete in this genome
Glycine cleavage system (M00621)
Pyruvate oxidation, pyruvate => acetyl-CoA (M00307)
Lipoic acid biosynthesis, plants and bacteria, octanoyl-ACP => dihydrolipoyl-E2/H (M00881)
